Glycerolipid metabolism in Prevotella intermedia
Subsystem of 28131.19 (emmamglass/ProbioticsAndWomensHealth), a genome-scale metabolic model of Prevotella intermedia. It holds 3 reactions and 5 genes.
The model file names no subsystems; reactions are grouped by the subsystem or pathway that their identifiers have in BiGG, VMH, KEGG or MetaCyc, so a group may be only a fragment of its pathway.
Gene identifiers with a prefix, such as pom:MED152_04280, appear to be sequence matches in KEGG and can belong to other species.

1. Phosphatidylglycerol:Membrane-Derived-Oligosaccharide-D-Glucose Glycerophosphotransferase (rxn06850_c), EC 2.7.8.20
   Phosphatidylglycerol + Diglucosyl-diacylglycerol <=> Glycerophosphoglycoglycerolipid + 1,2-Diacyl-sn-glycerol  (cytosol)
   Genes: pom:MED152_04280 or pswu:SY83_20815

2. ATP:1,2-diacylglycerol 3-phosphotransferase (rxn06139_c), EC 2.7.1.107
   ATP + 1,2-Diacyl-sn-glycerol <=> 1,2-diacyl-sn-glycerol 3-phosphate + ADP + H+  (cytosol)
   Genes: bis:DXK01_010900 or pfus:ADJ77_02965

3. UDPglucose:1,2-diacylglycerol 3-D-glucosyltransferase (rxn06219_c), EC 2.4.1.157, 2.4.1.336
   UDP-glucose + 1,2-Diacyl-sn-glycerol <=> Glcbeta1->3acyl2Gro + UDP  (cytosol)
   Genes: mpz:Marpi_0366

Genes: pom:MED152_04280, pswu:SY83_20815, bis:DXK01_010900, pfus:ADJ77_02965, mpz:Marpi_0366